Eubacterium_5 (cgj-tang/MAMBO_MCMC_run): Arginine and proline metabolism
Organism: an organism or community that the file does not name
16 reactions and 16 genes.
The model file names no subsystems; reactions are grouped by the subsystem or pathway that their identifiers have in BiGG, VMH, KEGG or MetaCyc, so a group may be only a fragment of its pathway.

1. L-Arginine carboxy-lyase (rxn00405_c0), EC 4.1.1.19
   L-Arginine + H+ -> CO2 + Agmatine  (cytosol_0)
   Genes: kb|g.1781.peg.215

2. Agmatine amidinohydrolase (rxn00858_c0), EC 3.5.3.11
   H2O + Agmatine -> Urea + Putrescine  (cytosol_0)
   Genes: kb|g.1781.peg.462

3. L-Proline:NAD+ 5-oxidoreductase (rxn00929_c0), EC 1.5.1.2
   NAD + L-Proline <-> NADH + H+ + 1-Pyrroline-5-carboxylate  (cytosol_0)
   Genes: kb|g.1781.peg.1286

4. L-Proline:NADP+ 5-oxidoreductase (rxn00931_c0), EC 1.5.1.2
   NADP + L-Proline <-> NADPH + H+ + 1-Pyrroline-5-carboxylate  (cytosol_0)
   Genes: kb|g.1781.peg.1286

5. N2-Acetyl-L-ornithine:2-oxoglutarate aminotransferase (rxn01637_c0), EC 2.6.1.11
   2-Oxoglutarate + N-Acetylornithine <-> L-Glutamate + 2-Acetamido-5-oxopentanoate  (cytosol_0)
   Genes: kb|g.1781.peg.1417

6. L-Glutamate 5-semialdehyde:NAD+ oxidoreductase (rxn00183_c0), EC 1.2.1.88, 1.5.1.12
   H2O + NAD + L-Glutamate5-semialdehyde <-> NADH + L-Glutamate + 2 H+  (cytosol_0)
   Genes: kb|g.1781.peg.87

7. L-Ornithine:2-oxo-acid aminotransferase (rxn00467_c0), EC 2.6.1.13
   2-Oxoglutarate + Ornithine <-> L-Glutamate + L-Glutamate5-semialdehyde  (cytosol_0)
   Genes: kb|g.1781.peg.1706

8. L-glutamate 5-semialdehyde dehydratase (spontaneous) (rxn02374_c0)
   L-Glutamate5-semialdehyde -> H2O + H+ + 1-Pyrroline-5-carboxylate  (cytosol_0)
   Genes: unknown gene

9. 1-Pyrroline-4-hydroxy-2-carboxylate aminohydrolase (decyclizing) (rxn01635_c0), EC 3.5.4.22
   NH3 + 2,5-Dioxopentanoate -> H2O + H+ + 1-Pyrroline-4-hydroxy-2-carboxylate  (cytosol_0)
   Genes: kb|g.1781.peg.1736

10. Urea-1-carboxylate amidohydrolase (rxn00002_c0), EC 3.5.1.54
   H2O + 3 H+ + Allophanate -> 2 CO2 + 2 NH3  (cytosol_0)
   Genes: (kb|g.1781.peg.238) and (kb|g.1781.peg.343)

11. L-Arginine amidinohydrolase (rxn00394_c0), EC 3.5.3.1
   H2O + L-Arginine -> Ornithine + Urea  (cytosol_0)
   Genes: kb|g.1781.peg.1379

12. Carbamoyl-phosphate:L-ornithine carbamoyltransferase (rxn01019_c0), EC 2.1.3.3
   Ornithine + Carbamoylphosphate -> Phosphate + 2 H+ + Citrulline  (cytosol_0)
   Genes: kb|g.1781.peg.1141

13. N2-Acetyl-L-ornithine amidohydrolase (rxn00469_c0), EC 3.5.1.14, 3.5.1.16
   H2O + N-Acetylornithine <-> Acetate + Ornithine  (cytosol_0)
   Genes: (kb|g.1781.peg.1580) or (kb|g.1781.peg.1216)

14. trans-4-Hydroxy-L-proline 2-epimerase (rxn02360_c0), EC 5.1.1.8
   trans-4-Hydroxy-L-proline <-> cis-4-Hydroxy-D-proline  (cytosol_0)
   Genes: kb|g.1781.peg.1308

15. ATP:N-acetyl-L-glutamate 5-phosphotransferase (rxn01917_c0), EC 2.7.2.8
   ATP + H+ + N-Acetyl-L-glutamate <-> ADP + n-acetylglutamyl-phosphate  (cytosol_0)
   Genes: kb|g.1781.peg.1190

16. N-Acetyl-L-glutamate-5-semialdehyde:NADP+ 5-oxidoreductase (rxn02465_c0), EC 1.2.1.38
   NADPH + n-acetylglutamyl-phosphate -> NADP + Phosphate + 2-Acetamido-5-oxopentanoate  (cytosol_0)
   Genes: kb|g.1781.peg.1224

Genes: kb|g.1781.peg.215, kb|g.1781.peg.1286, kb|g.1781.peg.1417, kb|g.1781.peg.87, kb|g.1781.peg.1736, kb|g.1781.peg.238, kb|g.1781.peg.343, kb|g.1781.peg.1706, kb|g.1781.peg.1379, kb|g.1781.peg.1224, kb|g.1781.peg.1308, kb|g.1781.peg.1141, kb|g.1781.peg.1580, kb|g.1781.peg.1216, kb|g.1781.peg.1190, kb|g.1781.peg.462